One subsystem of AGORA2 Aeromonas veronii AMC35, a genome-scale metabolic model of Aeromonas veronii AMC35, version 2.01: 31 reactions and 48 genes.

1. 1-Pyrroline-4-hydroxy-2-carboxylate aminohydrolase (decyclizing), EC 3.5.4.22
   1-Pyrroline-4-hydroxy-2-carboxylate + H2O + H+ <-> 2,5-Dioxopentanoate + Ammonium  (cytosol)
   Genes: HMPREF1170_RS06395

2. 5-deoxyadenosine nuclosidase
   5-Deoxyadenosine + H2O -> 5-deoxyribose + Adenine  (cytosol)

3. acetylornithine transaminase, EC 2.6.1.11
   N(2)-acetyl-L-ornithine + 2-Oxoglutarate <-> 2-acetamido-5-oxopentanoate + L-glutamate  (cytosol)
   Genes: 1073385.3.57_7.peg

4. glutamate 5-kinase, EC 2.7.2.11
   ATP + L-glutamate -> ADP + L-Glutamate 5-phosphate  (cytosol)
   Genes: 1073385.3.1206.peg

5. Glutamate-5-semialdehyde dehydrogenase, reversible, EC 1.2.1.41
   L-Glutamate 5-phosphate + H+ + NADPH <-> L-Glutamate 5-semialdehyde + NADP+ + phosphate  (cytosol)
   Genes: 1073385.3.1207.peg

6. ornithine transacetylase, EC 2.3.1.35
   N(2)-acetyl-L-ornithine + L-glutamate <-> N-acetyl-L-glutamate(2-) + Ornithine  (cytosol)
   Genes: 1073385.3.56_17.peg

7. L-Arginine:glycine amidinotransferase
   4-Aminobutanoate + L-arginine <-> 4-Guanidinobutanoate + Ornithine  (cytosol)
   Genes: HMPREF1170_RS07195 or HMPREF1170_RS09310 or WP_005358707.1

8. 4-Guanidinobutanoate amidinohydrolase
   4-Guanidinobutanoate + H2O <-> 4-Aminobutanoate + Urea  (cytosol)
   Genes: HMPREF1170_RS02500 or WP_005357265.1

9. arginine decarboxylase, EC 4.1.1.19
   L-arginine + H+ -> agmatinium(2+) + CO2  (cytosol)
   Genes: HMPREF1170_RS16160 or WP_005344160.1

10. Agmantine deiminase, EC 3.5.3.12
   agmatinium(2+) + H2O -> N-Carbamoylputrescine + Ammonium  (cytosol)
   Genes: WP_005362767.1

11. Arginine racemase
   L-arginine <-> D-arginine  (cytosol)
   Genes: HMPREF1170_RS02770 or HMPREF1170_RS12120

12. Arginine succinyltransferase, EC 2.3.1.109
   L-arginine + Succinyl-CoA -> CoA + H+ + N2-Succinyl-L-arginine  (cytosol)
   Genes: astA [WP_005334994.1] or HMPREF1170_RS17585

13. Succinylarginine dihydrolase, EC 2.6.1.69
   2 H2O + 2 H+ + N2-Succinyl-L-arginine -> CO2 + 2 Ammonium + N2-Succinyl-L-ornithine  (cytosol)
   Genes: WP_005362160.1 or HMPREF1170_RS17290

14. Succinylornithine transaminase, EC 2.6.1.81
   2-Oxoglutarate + N2-Succinyl-L-ornithine -> L-glutamate + N2-Succinyl-L-glutamate 5-semialdehyde  (cytosol)
   Genes: HMPREF1170_RS17590

15. Succinylglutamic semialdehyde dehydrogenase, EC 1.2.1.71
   H2O + NAD+ + N2-Succinyl-L-glutamate 5-semialdehyde -> 2 H+ + NADH + N2-Succinyl-L-glutamate  (cytosol)
   Genes: HMPREF1170_RS17580

16. Succinylglutamate desuccinylase, EC 3.5.1.96
   H2O + N2-Succinyl-L-glutamate -> L-glutamate + Succinate  (cytosol)
   Genes: (HMPREF1170_RS15955 or WP_005361721.1) or (HMPREF1170_RS15955 or WP_005361721.1)

17. Carbamate kinase
   ATP + CO2 + Ammonium -> ADP + Carbamoyl phosphate + 2 H+  (cytosol)
   Genes: WP_005356275.1 or WP_005360789.1 or HMPREF1170_RS03470

18. N-acetylornithine carbamoyltransferase, EC 2.1.3.9
   N(2)-acetyl-L-ornithine + Carbamoyl phosphate -> N-Acetyl-L-citrulline + phosphate  (cytosol)
   Genes: WP_005338517.1 or HMPREF1170_RS07270

19. Creatinine iminohydrolase
   creatinine + H2O + H+ <-> N-Methylhydantoin + Ammonium  (cytosol)
   Genes: WP_005337152.1 or HMPREF1170_RS10605 or HMPREF1170_RS06405

20. L-Erythro-4-Hydroxyglutamate:2-Oxoglutarate Aminotransferase, EC 2.6.1.1
   2-Oxoglutarate + erythro-4-hydroxy-L-glutamate(1-) -> 4-hydroxy-2-oxoglutarate(2-) + L-glutamate  (cytosol)
   Genes: WP_005362458.1 or WP_005362185.1 or HMPREF1170_RS09910

21. 2-dehydro-3-deoxy-phosphogluconate aldolase, EC 4.1.2.14
   4-hydroxy-2-oxoglutarate(2-) <-> glyoxylate + Pyruvate  (cytosol)
   Genes: ((HMPREF1170_RS11835 or HMPREF1170_RS01435) and (HMPREF1170_RS01435 or HMPREF1170_RS11835)) or (HMPREF1170_RS11835 or HMPREF1170_RS01435)

22. gamma-glutamyl-gamma aminobutyric acid dehydrogenase, EC 1.2.1.-
   gamma-glutamyl-gamma-butyraldehyde + H2O + NADP+ <-> gamma-glutamyl-gamma aminobutyric acid + 2 H+ + NADPH  (cytosol)
   Genes: HMPREF1170_RS14730 or HMPREF1170_RS11880 or WP_005360250.1 or WP_005344937.1

23. Gamma-glutamyl-gamma aminobutyric acid dehydrogenase, NAD, EC 1.2.1.-
   gamma-glutamyl-gamma-butyraldehyde + H2O + NAD+ <-> gamma-glutamyl-gamma aminobutyric acid + 2 H+ + NADH  (cytosol)
   Genes: HMPREF1170_RS11880 or HMPREF1170_RS14730 or WP_005344937.1 or WP_005360250.1

24. S-Adenosyl-L-methionine:[myelin-basic-protein]-arginine N-omega methyltransferase
   S-Adenosyl-L-methionine + [Myeline basic protein] L-arginine <-> S-Adenosyl-L-homocysteine + H+ + [Myeline basic protein] N(omega)-methyl-L-arginine  (cytosol)
   Genes: WP_041234993.1

25. methylthioadenosine nucleosidase, EC 3.2.2.16
   5-Methylthioadenosine + H2O -> 5-Methylthio-D-ribose + Adenine  (cytosol)
   Genes: HMPREF1170_RS15210 and HMPREF1170_RS15210

26. L-ProlineNADP+ 5-oxidoreductase, EC 1.5.1.2
   NADP+ + L-proline <-> 1-Pyrroline-5-carboxylate + 2 H+ + NADPH  (cytosol)
   Genes: HMPREF1170_RS04910 or WP_005357948.1

27. L-ProlineNAD+ 5-Oxidoreductase, EC 1.5.1.2, 1.5.99.8
   NAD+ + L-proline -> 1-Pyrroline-5-carboxylate + 2 H+ + NADH  (cytosol)
   Genes: HMPREF1170_RS04910 or WP_005357948.1

28. Proline Dehydrogenase, EC 1.5.-.-, 1.5.99.8
   FAD + L-proline -> 1-Pyrroline-5-carboxylate + FADH2 + H+  (cytosol)
   Genes: HMPREF1170_RS18760

29. Proline dehydrogenase (trans-4-Hydroxy-L-proline), EC 1.5.99.8
   trans-4-hydroxy-L-proline + FAD <-> L-1-Pyrroline-3-hydroxy-5-carboxylate + FADH2 + H+  (cytosol)
   Genes: HMPREF1170_RS18760

30. Spermidine:putrescine 4-aminobutyltransferase
   Putrescine + Spermidine <-> trimethylenediaminium + Homospermidine  (cytosol)
   Genes: (HMPREF1170_RS04645 or WP_005334682.1) or WP_005356800.1

31. Putrescine:putrescine 4-aminobutyltransferase (ammonia-forming)
   2 Putrescine <-> Homospermidine + Ammonium  (cytosol)
   Genes: WP_005334682.1 or HMPREF1170_RS04645

Subsystem: Arginine and proline metabolism